Gut microbiome atlas model msp_0007: Phenylpropanoid biosynthesis
Organism: Bacteroides ovatus (metagenomic species pangenome msp_0007)
9 reactions.
The model file names no subsystems; reactions are grouped by the subsystem or pathway that their identifiers have in BiGG, VMH, KEGG or MetaCyc, so a group may be only a fragment of its pathway.

1. 3,4-Dihydroxy-trans-cinnamate:CoA ligase (AMP-forming), EC 6.2.1.12
   ATP + CoA + H+ + Caffeate → PPi + AMP + Caffeoyl-CoA  (cytosol)

2. Ferulate:CoA ligase (AMP-forming), EC 6.2.1.12
   ATP + CoA + H+ + Ferulate → PPi + AMP + Feruloyl-CoA  (cytosol)

3. Sinapate:CoA ligase (AMP-forming), EC 6.2.1.12
   ATP + CoA + H+ + Sinapate → PPi + AMP + Sinapoyl-CoA  (cytosol)

4. S-adenosyl-L-methionine:caffeoyl-CoA 3-O-methyltransferase, EC 2.1.1.104
   S-Adenosyl-L-methionine + 5-Hydroxyferuloyl-CoA ⇌ S-Adenosyl-homocysteine + H+ + Sinapoyl-CoA  (cytosol)

5. trans-Cinnamate:CoA ligase (AMP-forming), EC 6.2.1.12
   ATP + CoA + H+ + (E)-Cinnamate → PPi + AMP + Cinnamoyl-CoA  (cytosol)

6. phenylacrylic acid decarboxylase, EC 4.1.1.-
   H+ + 4-Coumarate → CO2 + 4-Vinylphenol  (cytosol)

7. rxn02415, EC 4.1.1.-
   H+ + Caffeate → CO2 + 3,4-Dihydroxystyrene  (cytosol)

8. beta-D-Glucosyl-2-coumarinate glucohydrolase, EC 3.2.1.21
   H2O + beta-D-Glucosyl-2-coumarinate → D-Glucose + 2-Coumarinate  (cytosol)

9. 4-coumarate:CoA ligase (AMP-forming), EC 6.2.1.12
   ATP + CoA + H+ + 5-Hydroxyferulate → PPi + AMP + 5-Hydroxyferuloyl-CoA  (cytosol)